Purine and Pyrimidine Biosynthesis in an organism or community that the file does not name
Subsystem of B. Blattela germanica iCG238 (Fxe/biomodels), a genome-scale metabolic model of an organism or community that the file does not name. It holds 19 reactions and 15 genes.

reaction | equation | compartment | EC | gene rule | PMID
dihydroorotic acid (menaquinone-8) | (S)-Dihydroorotate_C5H5N2O4 + Menaquinone 8_C51H72O2 → Menaquinol 8_C51H74O2 + Orotate_C5H3N2O4 | cytosol | 1.3.3.1 | BLBBGE_513 | -
orotate phosphoribosyltransferase | Orotate_C5H3N2O4 + 5-Phospho-alpha-D-ribose 1-diphosphate_C5H8O14P3 → Orotidine 5'-phosphate_C10H10N2O11P + Diphosphate_HO7P2 | cytosol | 2.4.2.10 | BLBBGE_512 | -
orotidine-5'-phosphate decarboxylase | H+_H + Orotidine 5'-phosphate_C10H10N2O11P → CO2_CO2 + UMP_C9H11N2O9P | cytosol | 4.1.1.23 | BLBBGE_512 | -
adenylsuccinate lyase | N6-(1,2-Dicarboxyethyl)-AMP_C14H14N5O11P → AMP_C10H12N5O7P + Fumarate_C4H2O4 | cytosol | 4.3.2.2 | BLBBGE_487 | -
adenylosuccinate lyase | (S)-2-[5-Amino-1-(5-phospho-D-ribosyl)imidazole-4-carboxamido]succinate_C13H15N4O12P → 5-Amino-1-(5-Phospho-D-ribosyl)imidazole-4-carboxamide + Fumarate_C4H2O4 | cytosol | 4.3.2.2 | BLBBGE_487 | -
phosphoribosylaminoimidazolecarboxamide formyltransferase | 10-Formyltetrahydrofolate + 5-Amino-1-(5-Phospho-D-ribosyl)imidazole-4-carboxamide → 5-Formamido-1-(5-phospho-D-ribosyl)imidazole-4-carboxamide + 5,6,7,8-Tetrahydrofolate | cytosol | 2.1.2.3 | BLBBGE_480 | -
IMP cyclohydrolase | 5-Formamido-1-(5-phospho-D-ribosyl)imidazole-4-carboxamide → H2O_H2O + IMP_C10H11N4O8P | cytosol | 3.5.4.10 | BLBBGE_480 | -
CTP synthase (glutamine) | ATP_C10H12N5O13P3 + L-Glutamine_C5H10N2O3 + H2O_H2O + UTP_C9H11N2O15P3 → ADP_C10H12N5O10P2 + CTP_C9H12N3O14P3 + L-Glutamate_C5H8NO4 + 2 H+_H + Phosphate_HO4P | cytosol | 6.3.4.2 | BLBBGE_219 | -
glutamine phosphoribosyldiphosphate amidotransferase | L-Glutamine_C5H10N2O3 + H2O_H2O + 5-Phospho-alpha-D-ribose 1-diphosphate_C5H8O14P3 → L-Glutamate_C5H8NO4 + Diphosphate_HO7P2 + 5-Phospho-beta-D-ribosylamine | cytosol | 2.4.2.14 | BLBBGE_483 | -
phosphoribosylglycinamide synthase | ATP_C10H12N5O13P3 + Glycine_C2H5NO2 + 5-Phospho-beta-D-ribosylamine → ADP_C10H12N5O10P2 + N1-(5-Phospho-D-ribosyl)glycinamide_C7H14N2O8P + H+_H + Phosphate_HO4P | cytosol | 6.3.4.13 | BLBBGE_479 | -
phosphoribosylglycinamide formyltransferase | 10-Formyltetrahydrofolate + N1-(5-Phospho-D-ribosyl)glycinamide_C7H14N2O8P → N2-Formyl-N1-(5-phospho-D-ribosyl)glycinamide_C8H13N2O9P + H+_H + 5,6,7,8-Tetrahydrofolate | cytosol | 2.1.2.2 | BLBBGE_481 | -
phosphoribosylformylglycinamidine synthase | ATP_C10H12N5O13P3 + N2-Formyl-N1-(5-phospho-D-ribosyl)glycinamide_C8H13N2O9P + L-Glutamine_C5H10N2O3 + H2O_H2O → ADP_C10H12N5O10P2 + 2-(Formamido)-N1-(5-phospho-D-ribosyl)acetamidine + L-Glutamate_C5H8NO4 + H+_H + Phosphate_HO4P | cytosol | 6.3.5.3 | BLBBGE_486 | -
phosphoribosylaminoimidazole synthase | ATP_C10H12N5O13P3 + 2-(Formamido)-N1-(5-phospho-D-ribosyl)acetamidine → ADP_C10H12N5O10P2 + 5-amino-1-(5-phospho-D-ribosyl)imidazole + 2 H+_H + Phosphate_HO4P | cytosol | 6.3.3.1 | BLBBGE_482 | -
phosphoribosylaminoimidazole carboxylase | 5-amino-1-(5-phospho-D-ribosyl)imidazole + ATP_C10H12N5O13P3 + Bicarbonate_CHO3 → 5-phosphoribosyl-5-carboxyaminoimidazole + ADP_C10H12N5O10P2 + H+_H + Phosphate_HO4P | cytosol | 6.3.4.18 | - | -
phosphoribosylaminoimidazole carboxylase (mutase rxn) | 5-phosphoribosyl-5-carboxyaminoimidazole → 5-amino-1-(5-phospho-D-ribosyl)imidazole-4-carboxylate | cytosol | 5.4.99.18 | BLBBGE_485 | -
phosphoribosylaminoimidazolesuccinocarboxamide synthase | 5-amino-1-(5-phospho-D-ribosyl)imidazole-4-carboxylate + L-Aspartate_C4H6NO4 + ATP_C10H12N5O13P3 → (S)-2-[5-Amino-1-(5-phospho-D-ribosyl)imidazole-4-carboxamido]succinate_C13H15N4O12P + ADP_C10H12N5O10P2 + H+_H + Phosphate_HO4P | cytosol | 6.3.2.6 | BLBBGE_484 | -
GMP synthase | ATP_C10H12N5O13P3 + L-Glutamine_C5H10N2O3 + H2O_H2O + Xanthosine 5'-phosphate_C10H11N4O9P → AMP_C10H12N5O7P + L-Glutamate_C5H8NO4 + GMP_C10H12N5O8P + 2 H+_H + Diphosphate_HO7P2 | cytosol | 6.3.5.2 | BLBBGE_478 | -
IMP dehydrogenase | H2O_H2O + IMP_C10H11N4O8P + Nicotinamide adenine dinucleotide_C21H26N7O14P2 → H+_H + Nicotinamide adenine dinucleotide - reduced_C21H27N7O14P2 + Xanthosine 5'-phosphate_C10H11N4O9P | cytosol | 1.1.1.205 | BLBBGE_160 | -
adenylosuccinate synthase | L-Aspartate_C4H6NO4 + GTP_C10H12N5O14P3 + IMP_C10H11N4O8P → N6-(1,2-Dicarboxyethyl)-AMP_C14H14N5O11P + GDP_C10H12N5O11P2 + 2 H+_H + Phosphate_HO4P | cytosol | 6.3.4.4 | BLBBGE_488 | -

Genes: BLBBGE_487, BLBBGE_488, BLBBGE_480, BLBBGE_485, BLBBGE_219, BLBBGE_513, BLBBGE_481, BLBBGE_483, BLBBGE_478, BLBBGE_160, BLBBGE_512, BLBBGE_479, BLBBGE_482, BLBBGE_484, BLBBGE_486